Citrate Lyase Activation (SMP0485645, PW508629)

Organism: Haemophilus influenzae PittEE
Category: Metabolite Pathway / Metabolic
Propagated by homology from SMP0002087

Description:
The citrate lyase activation starts with a 3-dephospho-CoA reacting with ATP and a hydrogen ion through a triphosphoribosyl-dephospho-CoA synthase resulting in a adenine and a 2'-(5'-triphospho-alpha-D-ribosyl)-3'-dephospho-CoA. The latter compound in turn reacts with with a citrate lyase acyl-carrier protein through a apo-citrate lyase phosphoribosyl-dephospho-CoA transferase resulting in the release of a pyrophosphate and a hydrogen ion and a holo citrate lyase acyl-carrier protein.This protein complex can either react with a hydrogen ion and a acetate resulting in the release of a water and an acetyl-holo citrate lyase acyl-carrier protein. The holo acyl-carrier protein creacts with an ATP and an acetate through a citrate lyase synthase resulting in the release of an AMP, a pyrophosphate and an acetyl-holo citrate lyase acyl-ccarrier protein. The holo citrate lyase acyl-carrier protein can also interact with an S-acetyl phosphopantethiene resulting in the release of a 4-phosphopantethiene and an acetyl-holo citrate lyase acyl-carrier protein.